GCA_010120595.1 (dienerlab/2026_strain_course): dTDP-L-rhamnose biosynthesis
Organism: an organism or community that the file does not name
7 reactions and 4 genes.

reaction | equation | compartment | EC | gene rule | PMID
alpha-D-Glucose 1-phosphate 1,6-phosphomutase | Glucose-1-phosphate <=> D-glucose-6-phosphate | cytosol | 5.4.2.2 | CP038020_1_1358 | -
D-Ribose 1,5-phosphomutase | Ribose 1-phosphate <=> ribose-5-phosphate | cytosol | 5.4.2.7 | CP038020_1_1358 or CP038020_1_1655 | -
dTTP:alpha-D-glucose-1-phosphate thymidylyltransferase | Glucose-1-phosphate + TTP <=> PPi + dTDPglucose | cytosol | 2.7.7.24 | CP038020_1_1788 | -
dTDPglucose 4,6-hydro-lyase | dTDPglucose => H2O + dTDP-4-oxo-6-deoxy-D-glucose | cytosol | 4.2.1.46 | CP038020_1_1786 | -
alpha-D-Hexose 1-phosphate 1,6-phosphomutase | alpha-D-Hexose 1-phosphate <=> alpha-D-Hexose 6-phosphate | cytosol | 5.4.2.2 | CP038020_1_1358 | -
alpha-D-glucose 1,6-phosphomutase | Glucose-1-phosphate <=> beta-D-Glucose 6-phosphate | cytosol | 5.4.2.2 | CP038020_1_1358 | -
D-Ribose 1,5-phosphomutase | Ribose 1-phosphate <=> alpha-D-Ribose 5-phosphate | cytosol | 5.4.2.7 | CP038020_1_1358 or CP038020_1_1655 | -